Vitamin B12 metabolism in Bacteroides sp. D22
Subsystem of AGORA 1.03 Bacteroides sp. D22, a genome-scale metabolic model of Bacteroides sp. D22. It holds 3 reactions and 1 gene.

- ATP + Cobinamide + H+ <-> Adenosyl cobinamide + triphosphate(5-) in the cytosol. Cobinamide adenyltransferase (EC 2.5.1.17), encoded by 585544.3.peg.3541.
- ATP + Cob(I)alamin + H+ <-> Adenosylcobalamin + triphosphate(5-) in the cytosol. cob(I)alamin adenosyltransferase (EC 2.5.1.17), encoded by 585544.3.peg.3541.
- ATP + Cob(I)yrinate a,c diamide + H+ -> Adenosyl cobyrinate diamide + triphosphate(5-) in the cytosol. cob(I)yrinic acid a,c-diamide adenosyltransferase (EC 2.5.1.17), encoded by 585544.3.peg.3541.